Cardiolipin Biosynthesis CL(i-13:0/i-15:0/i-22:0/a-15:0)[rac] (PW537985)

Organism: Mus musculus
Category: Metabolic
Propagated by homology from PW449559

Description:
Cardiolipin (CL) is an important component of the inner mitochondrial membrane where it constitutes about 20% of the total lipid composition. It is essential for the optimal function of numerous enzymes that are involved in mitochondrial energy metabolism (Wikipedia). Cardiolipin biosynthesis occurs mainly in the mitochondria, but there also exists an alternative synthesis route for CDP-diacylglycerol that takes place in the endoplasmic reticulum. This second route may supplement this pathway. All membrane-localized enzymes are coloured dark green in the image. First, dihydroxyacetone phosphate (or glycerone phosphate) from glycolysis is used by the cytosolic enzyme glycerol-3-phosphate dehydrogenase [NAD(+)] to synthesize sn-glycerol 3-phosphate. Second, the mitochondrial outer membrane enzyme glycerol-3-phosphate acyltransferase esterifies an acyl-group to the sn-1 position of sn-glycerol 3-phosphate to form 1-acyl-sn-glycerol 3-phosphate (lysophosphatidic acid or LPA). Third, the enzyme 1-acyl-sn-glycerol-3-phosphate acyltransferase converts LPA into phosphatidic acid (PA or 1,2-diacyl-sn-glycerol 3-phosphate) by esterifying an acyl-group to the sn-2 position of the glycerol backbone. PA is then transferred to the inner mitochondrial membrane to continue cardiolipin synthesis. Fourth, magnesium-dependent phosphatidate cytidylyltransferase catalyzes the conversion of PA into CDP-diacylglycerol. Fifth, CDP-diacylglycerol--glycerol-3-phosphate 3-phosphatidyltransferase synthesizes phosphatidylglycerophosphate (PGP). Sixth, phosphatidylglycerophosphatase and protein-tyrosine phosphatase dephosphorylates PGP to form phosphatidylglycerol (PG). Last, cardiolipin synthase catalyzes the synthesis of cardiolipin by transferring a phosphatidyl group from a second CDP-diacylglycerol to PG. It requires a divalent metal cation cofactor.

Reactions among these elements:
1. Dihydroxyacetone phosphate + NADH => Glycerol 3-phosphate + NAD; enzyme: Glycerol-3-phosphate dehydrogenase [NAD(+)], cytoplasmic (Gpd1)
2. Isotridecanoyl-CoA + Glycerol 3-phosphate => Coenzyme A + LysoPA(i-13:0/0:0); enzyme: Glycerol-3-phosphate acyltransferase
3. LysoPA(i-13:0/0:0) + Isopentadecanoyl-CoA => PA(i-13:0/i-15:0) + Coenzyme A; enzyme: 1-Acyl-sn-glycerol-3-phosphate acyltransferase epsilon
4. Cytidine triphosphate + PA(i-13:0/i-15:0) => Pyrophosphate + CDP-DG(i-13:0/i-15:0); enzyme: Phosphatidate cytidylyltransferase 2
5. CDP-DG(i-13:0/i-15:0) + Glycerol 3-phosphate => PGP(i-13:0/i-15:0) + Cytidine monophosphate; enzyme: CDP-diacylglycerol--glycerol-3-phosphate 3-phosphatidyltransferase, mitochondrial

Proteins:
Glycerol-3-phosphate dehydrogenase [NAD(+)], cytoplasmic (Gpd1, P13707); Glycerol-3-phosphate dehydrogenase [NAD(+)], cytoplasmic (Gpd1, Q5DTS5); 1-Acyl-sn-glycerol-3-phosphate acyltransferase epsilon (Agpat5, Q9D1E8); 1-acyl-sn-glycerol-3-phosphate acyltransferase epsilon (Agpat5, Q8CGN6); Phosphatidate cytidylyltransferase 2 (Cds2, Q99L43); Phosphatidate cytidylyltransferase 2 (Cds2, Q6NSU1); CDP-diacylglycerol--glycerol-3-phosphate 3-phosphatidyltransferase, mitochondrial (Pgs1, Q8BHF7); CDP-diacylglycerol--glycerol-3-phosphate 3-phosphatidyltransferase, mitochondrial (Pgs1, Q8R4R7); Phosphatidylglycerophosphatase and protein-tyrosine phosphatase 1 (Ptpmt1, Q66GT5); Phosphatidylglycerophosphatase and protein-tyrosine phosphatase 1 (Ptpmt1, Q9D622); Glycerol-3-phosphate acyltransferase; Cardiolipin synthase

Genes in the diagram:
Gpam, Crls1

Metabolites:
CDP-DG(i-13:0/i-15:0); CDP-DG(i-22:0/a-15:0); Coenzyme A; Cytidine monophosphate; Cytidine triphosphate; Dihydroxyacetone phosphate; Glycerol 3-phosphate; Hydrogen Ion; Isopentadecanoyl-CoA; Isotridecanoyl-CoA; LysoPA(i-13:0/0:0); NAD; NADH; PA(i-13:0/i-15:0); PG(16:0/16:0); PGP(i-13:0/i-15:0); Phosphate; Pyrophosphate; Water